KBase model GCF_000011465.1: Cofactor and Prosthetic Group Biosynthesis
Organism: Prochlorococcus marinus subsp. pastoris str. CCMP1986
6 reactions and 9 genes.
The model file names no subsystems; reactions are grouped by the subsystem or pathway that their identifiers have in BiGG, VMH, KEGG or MetaCyc, so a group may be only a fragment of its pathway.

1. Biotin synthase (rxn08180_c0), EC 2.8.1.6
   S-Adenosyl-L-methionine + S + Dethiobiotin -> L-Methionine + H+ + BIOT + 5'-Deoxyadenosine  (cytosol)
   Genes: TX50_RS05865

2. 2C-methyl-D-erythritol 2,4 cyclodiphosphate dehydratase (rxn05293_c0)
   NADH + H+ + 2-C-methyl-D-erythritol2-4-cyclodiphosphate -> H2O + NAD + 1-Hydroxy-2-methyl-2-butenyl 4-diphosphate  (cytosol)
   Genes: TX50_RS03595

3. thiazole phosphate synthesis (rxn09310_c0)
   ATP + L-Tyrosine + L-Cysteine + 1-deoxy-D-xylulose5-phosphate -> H2O + CO2 + PPi + AMP + L-Alanine + 2 H+ + 4-Methyl-5--2-phosphoethyl-thiazole + 4-Hydroxy-benzylalcohol  (cytosol)
   Genes: TX50_RS02230 and TX50_RS04740 and TX50_RS08400 and TX50_RS08890 and TX50_RS00885 and TX50_RS06850

4. Cobalt-precorrin-2 C(20)-methyltransferase (rxn04046_c0), EC 2.1.1.151
   S-Adenosyl-L-methionine + 2 H+ + Cobalt-precorrin 2 <-> S-Adenosyl-homocysteine + Cobalt-precorrin 3  (cytosol)
   Genes: TX50_RS02095

5. S-adenosylmethione:2-demethylmenaquinone methyltransferase (rxn10094_c0)
   S-Adenosyl-L-methionine + 2-Demethylmenaquinone 8 -> S-Adenosyl-homocysteine + H+ + Menaquinone 8  (cytosol)

6. 4-amino-2-methyl-5-phosphomethylpyrimidine synthetase (rxn08131_c0)
   H2O + NAD + AIR -> NADH + 2 Formate + 4 H+ + 4-Amino-5-phosphomethyl-2-methylpyrimidine  (cytosol)